Lipopolysaccharide Biosynthesis / Recycling in an organism or community that the file does not name
Subsystem of model (aimeepotter/Gc_GENRE_2022), a genome-scale metabolic model of an organism or community that the file does not name. It holds 23 reactions and 23 genes.
The model file names no subsystems; reactions are grouped by the subsystem or pathway that their identifiers have in BiGG, VMH, KEGG or MetaCyc, so a group may be only a fragment of its pathway.

- galglcgnahhlipa + UDPglucose → H + inner-core-oligosaccharide-lipid-A + UDP in the cytosol. Glucosyltransferase I (LPS core synthesis), encoded by NGO1353.
- inner-core-oligosaccharide-lipid-A + UDPgalactose → galactosyl-inner-core-oligosaccharide-lipid-A, also mature lps, immunotype 8 + H + UDP in the cytosol. Galactosyltransferase I (LPS core synthesis), encoded by NGO2159.
- D-Arabinose-5-phosphate + H2O + Phosphoenolpyruvate → 3-Deoxy-D-manno-octulosonate-8-phosphate + Phosphate in the cytosol. 3-deoxy -D-manno-octulosonic -acid 8-phosphate synthase (EC 2.5.1.55), encoded by NGO0619.
- H2O + 3-Deoxy-D-manno-octulosonate-8-phosphate → 3-Deoxy-D-manno-2-octulosonate + Phosphate in the cytosol. 3-deoxy-manno-octulosonate-8-phosphatase (EC 3.1.3.45), encoded by NGO1608.
- CTP + 3-Deoxy-D-manno-2-octulosonate → CMP-3-deoxy-D-manno-octulosonate + Diphosphate in the cytosol. 3-deoxy-manno-octulosonate cytidylyltransferase (EC 2.7.7.38), encoded by NGO0245.
- CMP-3-deoxy-D-manno-octulosonate + Lipid-A → CMP + H + KDO-lipid-IV-A in the cytosol. 3-deoxy-D-manno-octulosonic acid transferase (EC 2.4.99.12), encoded by NGO1915.
- CMP-3-deoxy-D-manno-octulosonate + KDO-lipid-IV-A → CMP + H + KDO-2-lipid-IV-A in the cytosol. 3-deoxy-D-manno-octulosonic acid transferase (EC 2.4.99.13), encoded by NGO1915.
- Dodecanoyl-ACP-n-C120ACP + KDO-2-lipid-IV-A → acyl-carrier-protein + KDO-2-lipid-IV-A-with-laurate in the cytosol. Endotoxin Synthesis (lauroyl transferase) (EC 2.3.1.241), encoded by NGO0105 and NGO0154 and NGO1762.
- Dodecanoyl-ACP-n-C120ACP + KDO-2-lipid-IV-A-with-laurate → acyl-carrier-protein + KDO-2-lipid-A in the cytosol. Endotoxin Synthesis (myristoyl transferase) (EC 2.3.1.243), encoded by NGO2165 and NGO1762.
- ADP-L-glycero-D-manno-heptose + KDO-2-lipid-A → ADP + H + heptosyl-kdo2-lipidA in the cytosol. Heptosyltransferase I (LPS core synthesis) (EC 2.4.-.-), encoded by NGO1934.
- ADP-L-glycero-D-manno-heptose + heptosyl-kdo2-lipidA → ADP + H + heptosyl-heptosyl-kdo2-lipidA in the cytosol. Heptosyltransferase II (LPS core synthesis) (EC 2), encoded by NGO0987.
- Sedoheptulose-7-phosphate → D-Glycero-D-manno-heptose-7-phosphate in the cytosol. Sedoheptulose 7-phosphate isomerase (EC 5.3.1.28), encoded by NGO1986.
- ATP + D-Glycero-D-manno-heptose-7-phosphate → ADP + D-Glycero-D-manno-heptose-1-7-bisphosphate + H in the cytosol. D-glycero-D-manno-heptose 7-phosphate kinase, encoded by NGO2000.
- D-Glycero-D-manno-heptose-1-7-bisphosphate + H2O → D-Glycero-D-manno-heptose-1-phosphate + Phosphate in the cytosol. D-glycero-D-manno-heptose 1,7-bisphosphate phosphatase, encoded by NGO2070.
- ATP + D-Glycero-D-manno-heptose-1-phosphate + H → ADP-D-glycero-D-manno-heptose + Diphosphate in the cytosol. D-glycero-D-manno-hepose 1-phosphate adenyltransferase (EC 2.7.7.70), encoded by NGO2000.
- ADP-D-glycero-D-manno-heptose → ADP-L-glycero-D-manno-heptose in the cytosol. ADP-D-glycero-D-manno-heptose epimerase (EC 5.1.3.20), encoded by NGO0403.
- R-3-Hydroxydodecanoyl-acyl-carrier-protein + UDP-N-acetyl-D-glucosamine → acyl-carrier-protein + UDP-3-O-3-hydroxydodecanoyl-N-acetylglucosamine in the cytosol. UDP-N-acetylglucosamine acyltransferase (EC 2.3.1.129), encoded by NGO1806 and NGO1762.
- H2O + UDP-3-O-3-hydroxydodecanoyl-N-acetylglucosamine → Acetate + UDP-3-O-3-hydroxydodecanoyl-D-glucosamine in the cytosol. UDP-3-O-acetylglucosamine deacetylase (EC 3.5.1.108), encoded by NGO2065.
- R-3-Hydroxytetradecanoyl-acyl-carrier-protein + UDP-3-O-3-hydroxydodecanoyl-D-glucosamine → acyl-carrier-protein + H + UDP-2-3-hydroxydodecanoyl-3-hydroxytetradecanoyl-glucosamine in the cytosol. UDP-3-O-(3-hydroxymyristoyl)glucosamine acyltransferase (EC 2.3.1.191), encoded by NGO1803.
- 2-3-hydroxydodecanoyl-3-hydroxytetradecanoyl-beta-D-glucosaminyl-1-phosphate + UDP-2-3-hydroxydodecanoyl-3-hydroxytetradecanoyl-glucosamine → H + Lipid-A-Disaccharide + UDP in the cytosol. Lipid A disaccaride synthase (EC 2.4.1.182), encoded by NGO1782.
- ATP + Lipid-A-Disaccharide → ADP + H + Lipid-A in the cytosol. Tetraacyldisaccharide 4'kinase (EC 2.7.1.130), encoded by NGO0242.
- H2O + UDP-2-3-hydroxydodecanoyl-3-hydroxytetradecanoyl-glucosamine → 2 H + 2-3-hydroxydodecanoyl-3-hydroxytetradecanoyl-beta-D-glucosaminyl-1-phosphate + UMP in the cytosol. UDP-sugar hydrolase (EC 3.6.1.54), encoded by NGO1448.
- glcNAc-heptosyl-heptosyl-kdo2-lipidA + UDPglucose → glcgnahhlipa + H + UDP in the cytosol. Glucosyltransferase II (LPS core synthesis), encoded by NGO2072.